Fatty acid synthesis in Shigella flexneri 2a str 301
Subsystem of AGORA2 Shigella flexneri 2a str 301, a genome-scale metabolic model of Shigella flexneri 2a str 301, version 2.01. It holds 119 reactions and 8 genes.

1. enoyl-[acyl-carrier-protein] reductase (NADH) (n-C10:0), EC 1.3.1.9
   H+ + NADH + trans-Dec-2-enoyl-[acyl-carrier protein] → Decanoyl-ACP (n-C10:0ACP) + NAD+  (cytosol)
   Genes: fabI [SF1293]

2. 3-oxoacyl-[acyl-carrier-protein] synthase (n-C12:0), EC 2.3.1.41
   Decanoyl-ACP (n-C10:0ACP) + H+ + Malonyl-[acyl-carrier protein] → 3-Oxododecanoyl-[acyl-carrier protein] + acyl carrier protein + CO2  (cytosol)
   Genes: (fabH [SF1095] and fabF [SF1099]) or fabB [SF2399]

3. 3-oxoacyl-[acyl-carrier-protein] reductase (n-C12:0), EC 1.1.1.100
   3-Oxododecanoyl-[acyl-carrier protein] + H+ + NADPH ⇌ (R)-3-Hydroxydodecanoyl-[acyl-carrier protein] + NADP+  (cytosol)
   Genes: fabG [SF4282] or fabG [SF1097]

4. Fatty-acyl-ACP synthase (n-C14:0ACP), reversed
   acyl carrier protein + CO2 + H2O + Myristoyl-ACP (n-C14:0ACP) + 2 NADP+ → Dodecanoyl-ACP (n-C12:0ACP) + 3 H+ + Malonyl-[acyl-carrier protein] + 2 NADPH  (cytosol)

5. 3-oxoacyl-[acyl-carrier-protein] synthase (n-C14:0), EC 2.3.1.41
   Dodecanoyl-ACP (n-C12:0ACP) + H+ + Malonyl-[acyl-carrier protein] → 3-Oxotetradecanoyl-[acyl-carrier protein] + acyl carrier protein + CO2  (cytosol)
   Genes: (fabF [SF1099] and fabH [SF1095]) or fabB [SF2399]

6. 3-oxoacyl-[acyl-carrier-protein] reductase (n-C14:0), EC 1.1.1.100
   3-Oxotetradecanoyl-[acyl-carrier protein] + H+ + NADPH ⇌ (R)-3-Hydroxytetradecanoyl-[acyl-carrier protein] + NADP+  (cytosol)
   Genes: fabG [SF4282] or fabG [SF1097]

7. 3-oxoacyl-[acyl-carrier-protein] synthase (n-C10:0), EC 2.3.1.41
   H+ + Malonyl-[acyl-carrier protein] + Octanoyl-ACP (n-C8:0ACP) → 3-Oxodecanoyl-[acyl-carrier protein] + acyl carrier protein + CO2  (cytosol)
   Genes: (fabH [SF1095] and fabF [SF1099]) or fabB [SF2399]

8. 3-oxoacyl-[acyl-carrier-protein] reductase (n-C10:0), EC 1.1.1.100
   3-Oxodecanoyl-[acyl-carrier protein] + H+ + NADPH ⇌ (R)-3-Hydroxydecanoyl-[acyl-carrier protein] + NADP+  (cytosol)
   Genes: fabG [SF4282] or fabG [SF1097]

9. 10-methyl-undecanoyl-ACPmalonyl-[acyl-carrier-protein] C-acyltransferase (decarboxylating), EC 2.3.1.41
   10-methyl-undecanoyl-ACP + H+ + Malonyl-[acyl-carrier protein] → 12-methyl-3-oxo-tridecanoyl-ACP + acyl carrier protein + CO2  (cytosol)
   Genes: fabH [SF1095] and fabF [SF1099]

10. 12-methyl-3-oxo-tridecanoyl-ACPNADP+ oxidoreductase, EC 1.1.1.100
   12-methyl-3-oxo-tridecanoyl-ACP + H+ + NADPH ⇌ 12-methyl-3-hydroxy-tridecanoyl-ACP + NADP+  (cytosol)
   Genes: fabG [SF1097] or fabG [SF4282]

11. 10-methyl-dodecanoyl-ACPmalonyl-[acyl-carrier-protein] C-acyltransferase (decarboxylating), EC 2.3.1.41
   10-methyl-dodecanoyl-ACP + H+ + Malonyl-[acyl-carrier protein] → 12-methyl-3-oxo-tetra-decanoyl-ACP + acyl carrier protein + CO2  (cytosol)
   Genes: fabH [SF1095] and fabF [SF1099]

12. 12-methyl-3-oxo-tetra-decanoyl-ACPNADP+ oxidoreductase, EC 1.1.1.100
   12-methyl-3-oxo-tetra-decanoyl-ACP + H+ + NADPH ⇌ 12-methyl-3-hydroxy-tetra-decanoyl-ACP + NADP+  (cytosol)
   Genes: fabG [SF4282] or fabG [SF1097]

13. 12-methyl-3-hydroxy-tetra-decanoyl-ACP hydro-lyase, EC 4.2.1.59
   12-methyl-3-hydroxy-tetra-decanoyl-ACP → 12-methyl-trans-tetra-dec-2-enoyl-ACP + H2O  (cytosol)

14. 12-methyl-trans-tetra-dec-2-enoyl-ACPNAD+ oxidoreductase (A-specific), EC 1.3.1.9
   12-methyl-trans-tetra-dec-2-enoyl-ACP + H+ + NADH → 12-methyl-tetra-decanoyl-ACP + NAD+  (cytosol)
   Genes: fabI [SF1293]

15. 12-methyl-tetra-decanoyl-ACPmalonyl-[acyl-carrier-protein] C-acyltransferase (decarboxylating), EC 2.3.1.41
   12-methyl-tetra-decanoyl-ACP + H+ + Malonyl-[acyl-carrier protein] → 14-methyl-3-oxo-hexa-decanoyl-ACP + acyl carrier protein + CO2  (cytosol)
   Genes: fabH [SF1095] and fabF [SF1099]

16. 14-methyl-3-oxo-hexa-decanoyl-ACPNADP+ oxidoreductase, EC 1.1.1.100
   14-methyl-3-oxo-hexa-decanoyl-ACP + H+ + NADPH ⇌ 14-methyl-3-hydroxy-hexa-decanoyl-ACP + NADP+  (cytosol)
   Genes: fabG [SF1097] or fabG [SF4282]

17. 14-methyl-3-hydroxy-hexa-decanoyl-ACP hydro-lyase, EC 4.2.1.59
   14-methyl-3-hydroxy-hexa-decanoyl-ACP → 14-methyl-trans-hexa-dec-2-enoyl-ACP + H2O  (cytosol)

18. 14-methyl-trans-hexa-dec-2-enoyl-ACPNAD+ oxidoreductase (A-specific), EC 1.3.1.9
   14-methyl-trans-hexa-dec-2-enoyl-ACP + H+ + NADH → 14-methyl-hexa-decanoyl-ACP + NAD+  (cytosol)
   Genes: fabI [SF1293]

19. 11-methyl-dodecanoyl-ACPmalonyl-[acyl-carrier-protein] C-acyltransferase (decarboxylating), EC 2.3.1.41
   11-methyl-dodecanoyl-ACP + H+ + Malonyl-[acyl-carrier protein] → 13-methyl-3-oxo-tetra-decanoyl-ACP + acyl carrier protein + CO2  (cytosol)
   Genes: fabH [SF1095] and fabF [SF1099]

20. 13-methyl-3-oxo-tetra-decanoyl-ACPNADP+ oxidoreductase, EC 1.1.1.100
   13-methyl-3-oxo-tetra-decanoyl-ACP + H+ + NADPH ⇌ 13-methyl-3-hydroxy-tetra-decanoyl-ACP + NADP+  (cytosol)
   Genes: fabG [SF4282] or fabG [SF1097]

21. 13-methyl-3-hydroxy-tetra-decanoyl-ACP hydro-lyase, EC 4.2.1.59
   13-methyl-3-hydroxy-tetra-decanoyl-ACP → 13-methyl-trans-tetra-dec-2-enoyl-ACP + H2O  (cytosol)

22. 13-methyl-trans-tetra-dec-2-enoyl-ACPNAD+ oxidoreductase (A-specific), EC 1.3.1.9
   13-methyl-trans-tetra-dec-2-enoyl-ACP + H+ + NADH → 13-methyl-tetra-decanoyl-ACP + NAD+  (cytosol)
   Genes: fabI [SF1293]

23. 13-methyl-tetra-decanoyl-ACPmalonyl-[acyl-carrier-protein] C-acyltransferase (decarboxylating), EC 2.3.1.41
   13-methyl-tetra-decanoyl-ACP + H+ + Malonyl-[acyl-carrier protein] → 15-methyl-3-oxo-hexa-decanoyl-ACP + acyl carrier protein + CO2  (cytosol)
   Genes: fabH [SF1095] and fabF [SF1099]

24. 15-methyl-3-oxo-hexa-decanoyl-ACPNADP+ oxidoreductase, EC 1.1.1.100
   15-methyl-3-oxo-hexa-decanoyl-ACP + H+ + NADPH ⇌ 15-methyl-3-hydroxy-hexa-decanoyl-ACP + NADP+  (cytosol)
   Genes: fabG [SF1097] or fabG [SF4282]

25. 15-methyl-3-hydroxy-hexa-decanoyl-ACP hydro-lyase, EC 4.2.1.59
   15-methyl-3-hydroxy-hexa-decanoyl-ACP → 15-methyl-trans-hexa-dec-2-enoyl-ACP + H2O  (cytosol)

26. 15-methyl-trans-hexa-dec-2-enoyl-ACPNAD+ oxidoreductase (A-specific), EC 1.3.1.9
   15-methyl-trans-hexa-dec-2-enoyl-ACP + H+ + NADH → 15-methyl-hexa-decanoyl-ACP + NAD+  (cytosol)
   Genes: fabI [SF1293]

27. 12-methyl-tridecanoyl-ACPmalonyl-[acyl-carrier-protein] C-acyltransferase (decarboxylating), EC 2.3.1.41
   12-methyl-tridecanoyl-ACP + H+ + Malonyl-[acyl-carrier protein] → 14-methyl-3-oxo-pentadecanoyl-ACP + acyl carrier protein + CO2  (cytosol)
   Genes: fabF [SF1099] and fabH [SF1095]

28. 14-methyl-3-oxo-pentadecanoyl-ACPNADP+ oxidoreductase, EC 1.1.1.100
   14-methyl-3-oxo-pentadecanoyl-ACP + H+ + NADPH ⇌ 14-methyl-3-hydroxy-pentadecanoyl-ACP + NADP+  (cytosol)
   Genes: fabG [SF4282] or fabG [SF1097]

29. 3-oxoacyl-[acyl-carrier-protein] synthase (n-C16:0), EC 2.3.1.41
   H+ + Malonyl-[acyl-carrier protein] + Myristoyl-ACP (n-C14:0ACP) → 3-Oxohexadecanoyl-[acyl-carrier protein] + acyl carrier protein + CO2  (cytosol)
   Genes: (fabH [SF1095] and fabF [SF1099]) or fabB [SF2399]

30. 3-oxoacyl-[acyl-carrier-protein] reductase (n-C16:0), EC 1.1.1.100
   3-Oxohexadecanoyl-[acyl-carrier protein] + H+ + NADPH ⇌ R-3-hydroxypalmitoyl-[acyl-carrier protein] + NADP+  (cytosol)
   Genes: fabG [SF1097] or fabG [SF4282]

31. 3-oxoacyl-[acyl-carrier-protein] synthase (n-C18:0), EC 2.3.1.41
   H+ + Malonyl-[acyl-carrier protein] + Palmitoyl-ACP (n-C16:0ACP) → 3-Oxooctadecanoyl-[acyl-carrier protein] + acyl carrier protein + CO2  (cytosol)
   Genes: fabF [SF1099] and fabH [SF1095]

32. 3-oxoacyl-[acyl-carrier-protein] reductase (n-C18:0), EC 1.1.1.100
   3-Oxooctadecanoyl-[acyl-carrier protein] + H+ + NADPH ⇌ (R)-3-Hydroxyoctadecanoyl-[acyl-carrier protein] + NADP+  (cytosol)
   Genes: fabG [SF4282] or fabG [SF1097]

33. 2-methylpropionyl-ACPmalonyl-[acyl-carrier-protein] C-acyltransferase (decarboxylating), EC 2.3.1.41
   2-methylpropionyl-ACP,isobutyryl-ACP + H+ + Malonyl-[acyl-carrier protein] → 4-methyl-3-oxo-pentanoyl-ACP + acyl carrier protein + CO2  (cytosol)
   Genes: fabH [SF1095] and fabF [SF1099]

34. 4-methyl-3-oxo-pentanoyl-ACPNADP+ oxidoreductase, EC 1.1.1.100
   4-methyl-3-oxo-pentanoyl-ACP + H+ + NADPH ⇌ 4-methyl-3-hydroxy-pentanoyl-ACP + NADP+  (cytosol)
   Genes: fabG [SF1097] or fabG [SF4282]

35. 3-methylbutanoyl-ACPmalonyl-[acyl-carrier-protein] C-acyltransferase (decarboxylating), EC 2.3.1.41
   3-methylbutanoyl-ACP,isovaleryl-ACP + H+ + Malonyl-[acyl-carrier protein] → 5-methyl-3-oxo-hexanoyl-ACP + acyl carrier protein + CO2  (cytosol)
   Genes: fabH [SF1095] and fabF [SF1099]

36. 5-methyl-3-oxo-hexanoyl-ACPNADP+ oxidoreductase, EC 1.1.1.100
   5-methyl-3-oxo-hexanoyl-ACP + H+ + NADPH ⇌ 5-methyl-3-hydroxy-hexanoyl-ACP + NADP+  (cytosol)
   Genes: fabG [SF1097] or fabG [SF4282]

37. 5-methyl-3-hydroxy-hexanoyl-ACP hydro-lyase, EC 4.2.1.59
   5-methyl-3-hydroxy-hexanoyl-ACP → 5-methyl-trans-hex-2-enoyl-ACP + H2O  (cytosol)

38. 5-methyl-trans-hex-2-enoyl-ACPNAD+ oxidoreductase (A-specific), EC 1.3.1.9
   5-methyl-trans-hex-2-enoyl-ACP + H+ + NADH → 5-methyl-hexanoyl-ACP + NAD+  (cytosol)
   Genes: fabI [SF1293]

39. 5-methyl-hexanoyl-ACPmalonyl-[acyl-carrier-protein] C-acyltransferase (decarboxylating), EC 2.3.1.41
   5-methyl-hexanoyl-ACP + H+ + Malonyl-[acyl-carrier protein] → 7-methyl-3-oxo-octanoyl-ACP + acyl carrier protein + CO2  (cytosol)
   Genes: fabH [SF1095] and fabF [SF1099]

40. 7-methyl-3-oxo-octanoyl-ACPNADP+ oxidoreductase, EC 1.1.1.100
   7-methyl-3-oxo-octanoyl-ACP + H+ + NADPH ⇌ 7-methyl-3-hydroxy-octanoyl-ACP + NADP+  (cytosol)
   Genes: fabG [SF1097] or fabG [SF4282]

41. 7-methyl-3-hydroxy-octanoyl-ACP hydro-lyase, EC 4.2.1.59
   7-methyl-3-hydroxy-octanoyl-ACP → 7-methyl-trans-oct-2-enoyl-ACP + H2O  (cytosol)

42. 7-methyl-trans-oct-2-enoyl-ACPNAD+ oxidoreductase (A-specific), EC 1.3.1.9
   7-methyl-trans-oct-2-enoyl-ACP + H+ + NADH → 7-methyl-octanoyl-ACP + NAD+  (cytosol)
   Genes: fabI [SF1293]

43. 7-methyl-octanoyl-ACPmalonyl-[acyl-carrier-protein] C-acyltransferase (decarboxylating), EC 2.3.1.41
   7-methyl-octanoyl-ACP + H+ + Malonyl-[acyl-carrier protein] → 9-methyl-3-oxo-decanoyl-ACP + acyl carrier protein + CO2  (cytosol)
   Genes: fabF [SF1099] and fabH [SF1095]

44. 9-methyl-3-oxo-decanoyl-ACPNADP+ oxidoreductase, EC 1.1.1.100
   9-methyl-3-oxo-decanoyl-ACP + H+ + NADPH ⇌ 9-methyl-3-hydroxy-decanoyl-ACP + NADP+  (cytosol)
   Genes: fabG [SF4282] or fabG [SF1097]

45. 9-methyl-3-hydroxy-decanoyl-ACP hydro-lyase, EC 4.2.1.59
   9-methyl-3-hydroxy-decanoyl-ACP → 9-methyl-trans-dec-2-enoyl-ACP + H2O  (cytosol)

46. 9-methyl-trans-dec-2-enoyl-ACPNAD+ oxidoreductase (A-specific), EC 1.3.1.9
   9-methyl-trans-dec-2-enoyl-ACP + H+ + NADH → 9-methyl-decanoyl-ACP + NAD+  (cytosol)
   Genes: fabI [SF1293]

47. 9-methyl-decanoyl-ACPmalonyl-[acyl-carrier-protein] C-acyltransferase (decarboxylating), EC 2.3.1.41
   9-methyl-decanoyl-ACP + H+ + Malonyl-[acyl-carrier protein] → 11-methyl-3-oxo-dodecanoyl-ACP + acyl carrier protein + CO2  (cytosol)
   Genes: fabF [SF1099] and fabH [SF1095]

48. 11-methyl-3-oxo-dodecanoyl-ACPNADP+ oxidoreductase, EC 1.1.1.100
   11-methyl-3-oxo-dodecanoyl-ACP + H+ + NADPH ⇌ 11-methyl-3-hydroxy-dodecanoyl-ACP + NADP+  (cytosol)
   Genes: fabG [SF4282] or fabG [SF1097]

49. 11-methyl-3-hydroxy-dodecanoyl-ACP hydro-lyase, EC 4.2.1.59
   11-methyl-3-hydroxy-dodecanoyl-ACP → 11-methyl-trans-dodec-2-enoyl-ACP + H2O  (cytosol)

50. 11-methyl-trans-dodec-2-enoyl-ACPNAD+ oxidoreductase (A-specific), EC 1.3.1.9
   11-methyl-trans-dodec-2-enoyl-ACP + H+ + NADH → 11-methyl-dodecanoyl-ACP + NAD+  (cytosol)
   Genes: fabI [SF1293]

51. 4-methyl-3-oxo-hexanoyl-ACPmalonyl-[acyl-carrier-protein] C-acyltransferase (decarboxylating), EC 2.3.1.41
   2-methylbutanoyl-ACP,2-methylbutyryl-ACP + H+ + Malonyl-[acyl-carrier protein] → 4-methyl-3-oxo-hexanoyl-ACP + acyl carrier protein + CO2  (cytosol)
   Genes: fabH [SF1095] and fabF [SF1099]

52. 4-methyl-3-oxo-hexanoyl-ACPNADP+ oxidoreductase, EC 1.1.1.100
   4-methyl-3-oxo-hexanoyl-ACP + H+ + NADPH ⇌ 4-methyl-3-hydroxy-hexanoyl-ACP + NADP+  (cytosol)
   Genes: fabG [SF4282] or fabG [SF1097]

53. 4-methyl-3-hydroxy-hexanoyl-ACP hydro-lyase, EC 4.2.1.59
   4-methyl-3-hydroxy-hexanoyl-ACP → 4-methyl-trans-hex-2-enoyl-ACP + H2O  (cytosol)

54. 4-methyl-trans-hex-2-enoyl-ACPNAD+ oxidoreductase (A-specific), EC 1.3.1.9
   4-methyl-trans-hex-2-enoyl-ACP + H+ + NADH → 4-methyl-hexanoyl-ACP + NAD+  (cytosol)
   Genes: fabI [SF1293]

55. 4-methyl-hexanoyl-ACPmalonyl-[acyl-carrier-protein] C-acyltransferase (decarboxylating), EC 2.3.1.41
   4-methyl-hexanoyl-ACP + H+ + Malonyl-[acyl-carrier protein] → 6-methyl-3-oxo-octanoyl-ACP + acyl carrier protein + CO2  (cytosol)
   Genes: fabH [SF1095] and fabF [SF1099]

56. 6-methyl-3-oxo-octanoyl-ACPNADP+ oxidoreductase, EC 1.1.1.100
   6-methyl-3-oxo-octanoyl-ACP + H+ + NADPH ⇌ 6-methyl-3-hydroxy-octanoyl-ACP + NADP+  (cytosol)
   Genes: fabG [SF1097] or fabG [SF4282]

57. 6-methyl-3-hydroxy-octanoyl-ACP hydro-lyase, EC 4.2.1.59
   6-methyl-3-hydroxy-octanoyl-ACP → 6-methyl-trans-oct-2-enoyl-ACP + H2O  (cytosol)

58. 6-methyl-trans-oct-2-enoyl-ACPNAD+ oxidoreductase (A-specific), EC 1.3.1.9
   6-methyl-trans-oct-2-enoyl-ACP + H+ + NADH → 6-methyl-octanoyl-ACP + NAD+  (cytosol)
   Genes: fabI [SF1293]

59. 6-methyl-octanoyl-ACPmalonyl-[acyl-carrier-protein] C-acyltransferase (decarboxylating), EC 2.3.1.41
   6-methyl-octanoyl-ACP + H+ + Malonyl-[acyl-carrier protein] → 8-methyl-3-oxo-decanoyl-ACP + acyl carrier protein + CO2  (cytosol)
   Genes: fabH [SF1095] and fabF [SF1099]

60. 8-methyl-3-oxo-decanoyl-ACPNADP+ oxidoreductase, EC 1.1.1.100
   8-methyl-3-oxo-decanoyl-ACP + H+ + NADPH ⇌ 8-methyl-3-hydroxy-decanoyl-ACP + NADP+  (cytosol)
   Genes: fabG [SF1097] or fabG [SF4282]

61. 8-methyl-3-hydroxy-decanoyl-ACP hydro-lyase, EC 4.2.1.59
   8-methyl-3-hydroxy-decanoyl-ACP → 8-methyl-trans-dec-2-enoyl-ACP + H2O  (cytosol)

62. 8-methyl-trans-dec-2-enoyl-ACPNAD+ oxidoreductase (A-specific), EC 1.3.1.9
   8-methyl-trans-dec-2-enoyl-ACP + H+ + NADH → 8-methyl-decanoyl-ACP + NAD+  (cytosol)
   Genes: fabI [SF1293]

63. 8-methyl-decanoyl-ACPmalonyl-[acyl-carrier-protein] C-acyltransferase (decarboxylating), EC 2.3.1.41
   8-methyl-decanoyl-ACP + H+ + Malonyl-[acyl-carrier protein] → 10-methyl-3-oxo-dodecanoyl-ACP + acyl carrier protein + CO2  (cytosol)
   Genes: fabF [SF1099] and fabH [SF1095]

64. 10-methyl-3-oxo-dodecanoyl-ACPNADP+ oxidoreductase, EC 1.1.1.100
   10-methyl-3-oxo-dodecanoyl-ACP + H+ + NADPH ⇌ 10-methyl-3-hydroxy-dodecanoyl-ACP + NADP+  (cytosol)
   Genes: fabG [SF1097] or fabG [SF4282]

65. 10-methyl-3-hydroxy-dodecanoyl-ACP hydro-lyase, EC 4.2.1.59
   10-methyl-3-hydroxy-dodecanoyl-ACP → 10-methyl-trans-dodec-2-enoyl-ACP + H2O  (cytosol)

66. 10-methyl-trans-dodec-2-enoyl-ACPNAD+ oxidoreductase (A-specific), EC 1.3.1.9
   10-methyl-trans-dodec-2-enoyl-ACP + H+ + NADH → 10-methyl-dodecanoyl-ACP + NAD+  (cytosol)
   Genes: fabI [SF1293]

67. 4-methyl-pentanoyl-ACPmalonyl-[acyl-carrier-protein] C-acyltransferase (decarboxylating), EC 2.3.1.41
   4-methyl-pentanoyl-ACP + H+ + Malonyl-[acyl-carrier protein] → 6-methyl-3-oxo-heptanoyl-ACP + acyl carrier protein + CO2  (cytosol)
   Genes: fabF [SF1099] and fabH [SF1095]

68. 6-methyl-3-oxo-heptanoyl-ACPNADP+ oxidoreductase, EC 1.1.1.100
   6-methyl-3-oxo-heptanoyl-ACP + H+ + NADPH ⇌ 6-methyl-3-hydroxy-heptanoyl-ACP + NADP+  (cytosol)
   Genes: fabG [SF1097] or fabG [SF4282]

69. 3-oxoacyl-[acyl-carrier-protein] synthase (n-C6:0), EC 2.3.1.41
   Butyryl-ACP (n-C4:0ACP) + H+ + Malonyl-[acyl-carrier protein] → 3-Oxohexanoyl-[acyl-carrier protein] + acyl carrier protein + CO2  (cytosol)
   Genes: (fabF [SF1099] and fabH [SF1095]) or fabB [SF2399]

70. 3-oxoacyl-[acyl-carrier-protein] reductase (n-C6:0), EC 1.1.1.100
   3-Oxohexanoyl-[acyl-carrier protein] + H+ + NADPH ⇌ (R)-3-Hydroxyhexanoyl-[acyl-carrier protein] + NADP+  (cytosol)
   Genes: fabG [SF4282] or fabG [SF1097]

71. 6-methyl-heptanoyl-ACPmalonyl-[acyl-carrier-protein] C-acyltransferase (decarboxylating), EC 2.3.1.41
   6-methyl-heptanoyl-ACP + H+ + Malonyl-[acyl-carrier protein] → 8-methyl-3-oxo-nonanoyl-ACP + acyl carrier protein + CO2  (cytosol)
   Genes: fabH [SF1095] and fabF [SF1099]

72. 8-methyl-3-oxo-nonanoyl-ACPNADP+ oxidoreductase, EC 1.1.1.100
   8-methyl-3-oxo-nonanoyl-ACP + H+ + NADPH ⇌ 8-methyl-3-hydroxy-nonanoyl-ACP + NADP+  (cytosol)
   Genes: fabG [SF4282] or fabG [SF1097]

73. 3-oxoacyl-[acyl-carrier-protein] synthase (n-C8:0), EC 2.3.1.41
   H+ + Hexanoyl-ACP (n-C6:0ACP) + Malonyl-[acyl-carrier protein] → 3-Oxooctanoyl-[acyl-carrier protein] + acyl carrier protein + CO2  (cytosol)
   Genes: (fabF [SF1099] and fabH [SF1095]) or fabB [SF2399]

74. 3-oxoacyl-[acyl-carrier-protein] reductase (n-C8:0), EC 1.1.1.100
   3-Oxooctanoyl-[acyl-carrier protein] + H+ + NADPH ⇌ (R)-3-Hydroxyoctanoyl-[acyl-carrier protein] + NADP+  (cytosol)
   Genes: fabG [SF1097] or fabG [SF4282]

75. 8-methyl-nonanoyl-ACPmalonyl-[acyl-carrier-protein] C-acyltransferase (decarboxylating), EC 2.3.1.41
   8-methyl-nonanoyl-ACP + H+ + Malonyl-[acyl-carrier protein] → 10-methyl-3-oxo-undecanoyl-ACP + acyl carrier protein + CO2  (cytosol)
   Genes: fabH [SF1095] and fabF [SF1099]

76. 10-methyl-3-oxo-undecanoyl-ACPNADP+ oxidoreductase, EC 1.1.1.100
   10-methyl-3-oxo-undecanoyl-ACP + H+ + NADPH ⇌ 10-methyl-3-hydroxy-undecanoyl-ACP + NADP+  (cytosol)
   Genes: fabG [SF4282] or fabG [SF1097]

77. beta-ketoacyl-ACP synthase, EC 2.3.1.41
   Acetyl-ACP + H+ + Malonyl-[acyl-carrier protein] → acyl carrier protein + Acetoacetyl-ACP + CO2  (cytosol)
   Genes: (fabF [SF1099] and fabH [SF1095]) or fabB [SF2399]

78. 3-oxoacyl-[acyl-carrier-protein] reductase (n-C4:0), EC 1.1.1.100
   Acetoacetyl-ACP + H+ + NADPH ⇌ (3R)-3-Hydroxyacyl-[acyl-carrier protein] + NADP+  (cytosol)
   Genes: fabG [SF1097] or fabG [SF4282]

79. 10-methyl-trans-undec-2-enoyl-ACPNAD+ oxidoreductase (A-specific), EC 1.3.1.9
   10-methyl-trans-undec-2-enoyl-ACP + H+ + NADH → 10-methyl-undecanoyl-ACP + NAD+  (cytosol)
   Genes: fabI [SF1293]

80. enoyl-[acyl-carrier-protein] reductase (NADH) (n-C12:0), EC 1.3.1.9
   H+ + NADH + trans-Dodec-2-enoyl-[acyl-carrier protein] → Dodecanoyl-ACP (n-C12:0ACP) + NAD+  (cytosol)
   Genes: fabI [SF1293]

81. 12-methyl-trans-tridec-2-enoyl-ACPNAD+ oxidoreductase (A-specific), EC 1.3.1.9
   12-methyl-trans-tridec-2-enoyl-ACP + H+ + NADH → 12-methyl-tridecanoyl-ACP + NAD+  (cytosol)
   Genes: fabI [SF1293]

82. enoyl-[acyl-carrier-protein] reductase (NADH) (n-C14:0), EC 1.3.1.9
   H+ + NADH + trans-Tetradec-2-enoyl-[acyl-carrier protein] → Myristoyl-ACP (n-C14:0ACP) + NAD+  (cytosol)
   Genes: fabI [SF1293]

83. 14-methyl-trans-pentadec-2-enoyl-ACPNAD+ oxidoreductase (A-specific), EC 1.3.1.9
   14-methyl-trans-pentadec-2-enoyl-ACP + H+ + NADH → 14-methyl-pentadecanoyl-ACP + NAD+  (cytosol)
   Genes: fabI [SF1293]

84. enoyl-[acyl-carrier-protein] reductase (NADH) (n-C16:0), EC 1.3.1.9
   H+ + NADH + trans-Hexadec-2-enoyl-[acyl-carrier protein] → NAD+ + Palmitoyl-ACP (n-C16:0ACP)  (cytosol)
   Genes: fabI [SF1293]

85. enoyl-[acyl-carrier-protein] reductase (NADH) (n-C18:0), EC 1.3.1.9
   H+ + NADH + trans-octadec-2-enoyl-[acyl-carrier protein] → NAD+ + Octadecanoyl-ACP (n-C18:0ACP)  (cytosol)
   Genes: fabI [SF1293]

86. enoyl-[acyl-carrier-protein] reductase (NADH) (n-C4:0), EC 1.3.1.9
   But-2-enoyl-[acyl-carrier protein] + H+ + NADH → Butyryl-ACP (n-C4:0ACP) + NAD+  (cytosol)
   Genes: fabI [SF1293]

87. 4-methyl-trans-pent-2-enoyl-ACPNAD+ oxidoreductase (A-specific), EC 1.3.1.9
   4-methyl-trans-pent-2-enoyl-ACP + H+ + NADH → 4-methyl-pentanoyl-ACP + NAD+  (cytosol)
   Genes: fabI [SF1293]

88. enoyl-[acyl-carrier-protein] reductase (NADH) (n-C6:0), EC 1.3.1.9
   H+ + NADH + trans-Hex-2-enoyl-[acyl-carrier protein] → Hexanoyl-ACP (n-C6:0ACP) + NAD+  (cytosol)
   Genes: fabI [SF1293]

89. 6-methyl-trans-hept-2-enoyl-ACPNAD+ oxidoreductase (A-specific), EC 1.3.1.9
   6-methyl-trans-hept-2-enoyl-ACP + H+ + NADH → 6-methyl-heptanoyl-ACP + NAD+  (cytosol)
   Genes: fabI [SF1293]

90. enoyl-[acyl-carrier-protein] reductase (NADH) (n-C8:0), EC 1.3.1.9
   H+ + NADH + trans-Oct-2-enoyl-[acyl-carrier protein] → NAD+ + Octanoyl-ACP (n-C8:0ACP)  (cytosol)
   Genes: fabI [SF1293]

91. 8-methyl-trans-non-2-enoyl-ACPNAD+ oxidoreductase (A-specific), EC 1.3.1.9
   8-methyl-trans-non-2-enoyl-ACP + H+ + NADH → 8-methyl-nonanoyl-ACP + NAD+  (cytosol)
   Genes: fabI [SF1293]

92. 3-hydroxyacyl-CoA dehydratase (3-hydroxyisobutyryl-CoA), EC 4.2.1.17
   2-Methylprop-2-enoyl-CoA + H2O → (S)-3-Hydroxyisobutyryl-CoA  (cytosol)
   Genes: fadB [SF3922] or fadJ [SF2419]

93. 2-Methylprop-2-enoyl-CoA (2-Methylbut-2-enoyl-CoA), EC 4.2.1.17
   2-methylcrotonoyl-CoA(4-) + H2O ⇌ (2S,3S)-3-hydroxy-2-methylbutanoyl-CoA(4-)  (cytosol)
   Genes: fadJ [SF2419] or fadB [SF3922]

94. 3-hydroxyacyl-CoA dehydrogenase (2-Methylacetoacetyl-CoA), EC 1.1.1.35
   (2S,3S)-3-hydroxy-2-methylbutanoyl-CoA(4-) + NAD+ ⇌ 2-methylacetoacetyl-CoA(4-) + H+ + NADH  (cytosol)
   Genes: (fadB [SF3922] or fadJ [SF2419]) and unknown gene

95. Fatty-Acid- Coenzyme A Ligase (Tetradecanoate), EC 6.2.1.3
   ATP + CoA + tetradecanoate (n-C14:0) → AMP + Diphosphate + Tetradecanoyl-CoA (n-C14:0CoA)  (cytosol)
   Genes: fadD [SF1423]

96. C160 Fatty Acid Activation, EC 6.2.1.3
   ATP + CoA + Hexadecanoate (n-C16:0) → AMP + Palmitoyl-CoA (n-C16:0CoA) + Diphosphate  (cytosol)
   Genes: fadD [SF1423]

97. Fatty-Acid- Coenzyme A Ligase (Hexadecenoate)
   ATP + CoA + Hexadecenoate (n-C16:1) ⇌ AMP + Hexadecenoyl-CoA (n-C16:1CoA) + Diphosphate  (cytosol)
   Genes: fadD [SF1423]

98. C180 Fatty Acid Activation, EC 6.2.1.3
   ATP + CoA + octadecanoate (n-C18:0) → AMP + Diphosphate + Stearoyl-CoA (n-C18:0CoA)  (cytosol)
   Genes: fadD [SF1423]

99. C181 Fatty Acid Activation, EC 6.2.1.3
   ATP + CoA + octadecenoate (n-C18:1) → AMP + Octadecenoyl-CoA (n-C18:1CoA) + Diphosphate  (cytosol)
   Genes: fadD [SF1423]

100. fatty-acid--CoA ligase (ANTEISO15), EC 6.2.1.3
   ATP + CoA + Fatty acid (Anteiso-C15:0) ⇌ fa4coa,Anteiso-C15:0 CoA Anteisopentadecanoyl-CoA + AMP + Diphosphate  (cytosol)
   Genes: fadD [SF1423]

101. fatty-acid--CoA ligase (ANTEISO17), EC 6.2.1.3
   ATP + CoA + Fatty acid (Anteiso-C17:0) ⇌ fa12coa,Anteiso-C17:0 CoA Anteisoheptadecanoyl-CoA + AMP + Diphosphate  (cytosol)
   Genes: fadD [SF1423]

102. fatty-acid--CoA ligase (ISO14), EC 6.2.1.3
   ATP + CoA + Fatty acid (Iso-C14:0) ⇌ AMP + fa1coa,Iso-C14:0 CoA Isotetradecanoyl-CoA + Diphosphate  (cytosol)
   Genes: fadD [SF1423]

103. fatty-acid--CoA ligase (ISO15), EC 6.2.1.3
   ATP + CoA + Fatty acid (Iso-C15:0) ⇌ AMP + fa3coa,Iso-C15:0 CoA Isopentadecanoyl-CoA + Diphosphate  (cytosol)
   Genes: fadD [SF1423]

104. fatty-acid--CoA ligase (ISO16), EC 6.2.1.3
   ATP + CoA + Fatty acid (iso-C16:0) ⇌ AMP + fa6coa,Iso-C16:0 CoA Isohexadecanoyl-CoA + Diphosphate  (cytosol)
   Genes: fadD [SF1423]

105. fatty-acid--CoA ligase (ISO17), EC 6.2.1.3
   ATP + CoA + Fatty acid (Iso-C17:0) ⇌ AMP + fa11coa, Iso-C17:0 CoA Isoheptadecanoyl-CoA + Diphosphate  (cytosol)
   Genes: fadD [SF1423]

106. 3-hydroxyacyl-CoA dehydrogenase (acetoacetyl-CoA), EC 1.1.1.35
   Acetoacetyl-CoA + H+ + NADH ⇌ (S)-3-hydroxybutanoyl-CoA(4-) + NAD+  (cytosol)
   Genes: unknown gene and (fadJ [SF2419] or fadB [SF3922])

107. 3-hydroxyacyl-CoA dehydratase (3-hydroxybutanoyl-CoA), EC 4.2.1.17
   (S)-3-hydroxybutanoyl-CoA(4-) ⇌ crotonoyl-CoA(4-) + H2O  (cytosol)
   Genes: fadB [SF3922] or fadJ [SF2419]

108. 3-hydroxyacyl-CoA dehydrogenase (3-oxohexanoyl-CoA), EC 1.1.1.35
   3-Oxohexanoyl-CoA + H+ + NADH ⇌ (S)-3-Hydroxyhexanoyl-CoA + NAD+  (cytosol)
   Genes: unknown gene and (fadB [SF3922] or fadJ [SF2419])

109. 3-hydroxyacyl-CoA dehydrogenase (3-oxooctanoyl-CoA), EC 1.1.1.35
   3-Oxooctanoyl-CoA + H+ + NADH ⇌ (S)-3-Hydroxyoctanoyl-CoA + NAD+  (cytosol)
   Genes: unknown gene and (fadB [SF3922] or fadJ [SF2419])

110. 3-hydroxyacyl-CoA dehydratase (3-hydroxyoctanoyl-CoA), EC 4.2.1.17
   (S)-3-Hydroxyoctanoyl-CoA ⇌ H2O + trans-Oct-2-enoyl-CoA  (cytosol)
   Genes: fadJ [SF2419] or fadB [SF3922]

111. 3-hydroxyacyl-CoA dehydrogenase (3-oxodecanoyl-CoA), EC 1.1.1.35
   3-Oxodecanoyl-CoA + H+ + NADH ⇌ (S)-3-Hydroxydecanoyl-CoA + NAD+  (cytosol)
   Genes: (fadJ [SF2419] or fadB [SF3922]) and unknown gene

112. 3-hydroxyacyl-CoA dehydratase (3-hydroxydecanoyl-CoA), EC 4.2.1.17
   (S)-3-Hydroxydecanoyl-CoA ⇌ trans-Dec-2-enoyl-CoA + H2O  (cytosol)
   Genes: fadJ [SF2419] or fadB [SF3922]

113. 3-hydroxyacyl-CoA dehydrogenase (3-oxododecanoyl-CoA), EC 1.1.1.35
   3-Oxododecanoyl-CoA + H+ + NADH ⇌ (S)-3-Hydroxydodecanoyl-CoA + NAD+  (cytosol)
   Genes: (fadB [SF3922] or fadJ [SF2419]) and unknown gene

114. 3-hydroxyacyl-CoA dehydratase (3-hydroxydodecanoyl-CoA), EC 4.2.1.17
   (S)-3-Hydroxydodecanoyl-CoA ⇌ trans-Dodec-2-enoyl-CoA + H2O  (cytosol)
   Genes: fadJ [SF2419] or fadB [SF3922]

115. 3-hydroxyacyl-CoA dehydrogenase (3-oxotetradecanoyl-CoA), EC 1.1.1.35
   3-Oxotetradecanoyl-CoA + H+ + NADH ⇌ (S)-3-Hydroxytetradecanoyl-CoA + NAD+  (cytosol)
   Genes: (fadB [SF3922] or fadJ [SF2419]) and unknown gene

116. 3-hydroxyacyl-CoA dehydratase (3-hydroxytetradecanoyl-CoA), EC 4.2.1.17
   (S)-3-Hydroxytetradecanoyl-CoA ⇌ H2O + trans-Tetradec-2-enoyl-CoA  (cytosol)
   Genes: fadB [SF3922] or fadJ [SF2419]

117. 3-hydroxyacyl-CoA dehydrogenase (3-oxohexadecanoyl-CoA), EC 1.1.1.35
   3-oxopalmitoyl-CoA(4-) + H+ + NADH ⇌ (S)-3-Hydroxyhexadecanoyl-CoA + NAD+  (cytosol)
   Genes: (fadB [SF3922] or fadJ [SF2419]) and unknown gene

118. 3-hydroxyacyl-CoA dehydratase (3-hydroxyhexadecanoyl-CoA), EC 4.2.1.17
   (S)-3-Hydroxyhexadecanoyl-CoA ⇌ H2O + trans-Hexadec-2-enoyl-CoA  (cytosol)
   Genes: fadB [SF3922] or fadJ [SF2419]

119. 3-hydroxyadipyl-CoA dehydrogenase (NADH), EC 1.1.1.35
   (3S)-3-Hydroxyadipyl-CoA + NAD+ → H+ + NADH + 3-Oxoadipyl-CoA  (cytosol)
   Genes: (fadJ [SF2419] or fadB [SF3922]) and unknown gene

Genes: fabG, fabH, fabF, fabB, fabI, fadB, fadJ, fadD